Pathway: 2-Oxocarboxylic acid metabolism - Arcobacter nitrofigilis
KEGG pathway ant01210
Organism: Arcobacter nitrofigilis (Prokaryotes > Bacteria > Campylobacterota > Arcobacter)
Derived from the reference map by orthology, which does not show that the pathway is active here.
Class: Pathway map

Valine/isoleucine biosynthesis, pyruvate => valine / 2-oxobutanoate => isoleucine (module M00019, complete in this genome)
Step 1: Pyruvate => (S)-2-Acetolactate. (S)-2-Acetolactate + CO2 <=> 2 Pyruvate (R00226, EC 2.2.1.6). Catalysed by acetolactate synthase I/II/III large subunit: Arnit_1784, Arnit_3065; acetolactate synthase I/III small subunit: Arnit_1783.
Step 2: (S)-2-Acetolactate <=> 3-Hydroxy-3-methyl-2-oxobutanoic acid (R05071, EC 1.1.1.86). Catalysed by ketol-acid reductoisomerase: Arnit_2836.
Step 3: 3-Hydroxy-3-methyl-2-oxobutanoic acid => (R)-2,3-Dihydroxy-3-methylbutanoate. (R)-2,3-Dihydroxy-3-methylbutanoate + NADP+ <=> 3-Hydroxy-3-methyl-2-oxobutanoic acid + NADPH + H+ (R04440, EC 1.1.1.86). Catalysed by ketol-acid reductoisomerase: Arnit_2836.
- Alternative to steps 2-3: (S)-2-Acetolactate => (R)-2,3-Dihydroxy-3-methylbutanoate. (R)-2,3-Dihydroxy-3-methylbutanoate + NADP+ <=> (S)-2-Acetolactate + NADPH + H+ (R04439, EC 1.1.1.86). Catalysed by ketol-acid reductoisomerase: Arnit_2836.
Step 4: (R)-2,3-Dihydroxy-3-methylbutanoate => 3-Methyl-2-oxobutanoic acid. (R)-2,3-Dihydroxy-3-methylbutanoate <=> 3-Methyl-2-oxobutanoic acid + H2O (R04441, EC 4.2.1.9). Catalysed by dihydroxy-acid dehydratase: Arnit_2577.
Step 5: 3-Methyl-2-oxobutanoic acid <=> L-Valine. L-Valine + 2-Oxoglutarate <=> 3-Methyl-2-oxobutanoic acid + L-Glutamate (R01214, EC 2.6.1.42). Catalysed by branched-chain amino acid aminotransferase: Arnit_0257.
Step 6: New starting compound: 2-Oxobutanoate => (S)-2-Aceto-2-hydroxybutanoate. Pyruvate + 2-Oxobutanoate <=> (S)-2-Aceto-2-hydroxybutanoate + CO2 (R08648, EC 2.2.1.6). Catalysed by acetolactate synthase I/II/III large subunit: Arnit_1784, Arnit_3065; acetolactate synthase I/III small subunit: Arnit_1783.
Step 7: (S)-2-Aceto-2-hydroxybutanoate <=> (R)-3-Hydroxy-3-methyl-2-oxopentanoate (R05069, EC 1.1.1.86). Catalysed by ketol-acid reductoisomerase: Arnit_2836.
Step 8: (R)-3-Hydroxy-3-methyl-2-oxopentanoate => (R)-2,3-Dihydroxy-3-methylpentanoate. (R)-2,3-Dihydroxy-3-methylpentanoate + NADP+ <=> (R)-3-Hydroxy-3-methyl-2-oxopentanoate + NADPH + H+ (R05068, EC 1.1.1.86). Catalysed by ketol-acid reductoisomerase: Arnit_2836.
Step 9: (R)-2,3-Dihydroxy-3-methylpentanoate => (S)-3-Methyl-2-oxopentanoic acid. (R)-2,3-Dihydroxy-3-methylpentanoate <=> (S)-3-Methyl-2-oxopentanoic acid + H2O (R05070, EC 4.2.1.9). Catalysed by dihydroxy-acid dehydratase: Arnit_2577.
Step 10: (S)-3-Methyl-2-oxopentanoic acid <=> L-Isoleucine. L-Isoleucine + 2-Oxoglutarate <=> (S)-3-Methyl-2-oxopentanoic acid + L-Glutamate (R02199, EC 2.6.1.42). Catalysed by branched-chain amino acid aminotransferase: Arnit_0257.

Citrate cycle, first carbon oxidation, oxaloacetate => 2-oxoglutarate (module M00010, complete in this genome)
Step 1: Oxaloacetate + Acetyl-CoA => Citrate. Citrate + CoA <=> Acetyl-CoA + H2O + Oxaloacetate (R00351, EC 2.3.3.1, 2.3.3.5). Catalysed by citrate synthase: Arnit_2657; 2-methylcitrate synthase: Arnit_2728.
Step 2: Citrate => Isocitrate. Citrate <=> cis-Aconitate + H2O (R01325, EC 4.2.1.3). Catalysed by aconitate hydratase: Arnit_1972; aconitate hydratase 2 / 2-methylisocitrate dehydratase: Arnit_1350. Then: Isocitrate <=> cis-Aconitate + H2O (R01900, EC 4.2.1.3). Catalysed by aconitate hydratase: Arnit_1972; aconitate hydratase 2 / 2-methylisocitrate dehydratase: Arnit_1350. Alternatively: Citrate <=> Isocitrate (R01324, EC 4.2.1.3). Catalysed by aconitate hydratase: Arnit_1972; aconitate hydratase 2 / 2-methylisocitrate dehydratase: Arnit_1350.
Step 3: Isocitrate => 2-Oxoglutarate. Isocitrate + NADP+ <=> Oxalosuccinate + NADPH + H+ (R01899, EC 1.1.1.42). Catalysed by isocitrate dehydrogenase: Arnit_1921. Then: Oxalosuccinate <=> 2-Oxoglutarate + CO2 (R00268, EC 1.1.1.42). Catalysed by isocitrate dehydrogenase: Arnit_1921. Alternatively: Isocitrate + NADP+ <=> 2-Oxoglutarate + CO2 + NADPH + H+ (R00267, EC 1.1.1.42). Catalysed by isocitrate dehydrogenase: Arnit_1921.

Ornithine biosynthesis, glutamate => ornithine (module M00028, complete in this genome)
Step 1: L-Glutamate => N-Acetyl-L-glutamate. Acetyl-CoA + L-Glutamate <=> CoA + N-Acetyl-L-glutamate (R00259, EC 2.3.1.1). Catalysed by amino-acid N-acetyltransferase: Arnit_1950; glutamate N-acetyltransferase / amino-acid N-acetyltransferase: Arnit_2235.
Step 2: N-Acetyl-L-glutamate => N-Acetyl-L-glutamate 5-phosphate. ATP + N-Acetyl-L-glutamate <=> ADP + N-Acetyl-L-glutamate 5-phosphate (R02649, EC 2.7.2.8). Catalysed by acetylglutamate kinase: Arnit_0511.
Step 3: N-Acetyl-L-glutamate 5-phosphate => N-Acetyl-L-glutamate 5-semialdehyde. N-Acetyl-L-glutamate 5-semialdehyde + Orthophosphate + NADP+ <=> N-Acetyl-L-glutamate 5-phosphate + NADPH + H+ (R03443, EC 1.2.1.38). Catalysed by N-acetyl-gamma-glutamyl-phosphate reductase: Arnit_1191.
Step 4: N-Acetyl-L-glutamate 5-semialdehyde => N-Acetylornithine. N-Acetylornithine + 2-Oxoglutarate <=> N-Acetyl-L-glutamate 5-semialdehyde + L-Glutamate (R02283, EC 2.6.1.11). Catalysed by acetylornithine/N-succinyldiaminopimelate aminotransferase: Arnit_2762.
Step 5: N-Acetylornithine => L-Ornithine. N-Acetylornithine + L-Glutamate <=> L-Ornithine + N-Acetyl-L-glutamate (R02282, EC 2.3.1.35). Catalysed by glutamate N-acetyltransferase / amino-acid N-acetyltransferase: Arnit_2235.

Leucine biosynthesis, 2-oxoisovalerate => 2-oxoisocaproate (module M00432, complete in this genome)
Step 1: 3-Methyl-2-oxobutanoic acid + Acetyl-CoA => alpha-Isopropylmalate. alpha-Isopropylmalate + CoA <=> Acetyl-CoA + 3-Methyl-2-oxobutanoic acid + H2O (R01213, EC 2.3.3.13). Catalysed by 2-isopropylmalate synthase: Arnit_0711, Arnit_1234.
Step 2: alpha-Isopropylmalate => (2R,3S)-3-Isopropylmalate. alpha-Isopropylmalate <=> 2-Isopropylmaleate + H2O (R03968, EC 4.2.1.33). Catalysed by 3-isopropylmalate/(R)-2-methylmalate dehydratase large subunit: Arnit_0301; 3-isopropylmalate/(R)-2-methylmalate dehydratase small subunit: Arnit_1416. Then: (2R,3S)-3-Isopropylmalate <=> 2-Isopropylmaleate + H2O (R04001, EC 4.2.1.33). Catalysed by 3-isopropylmalate/(R)-2-methylmalate dehydratase large subunit: Arnit_0301; 3-isopropylmalate/(R)-2-methylmalate dehydratase small subunit: Arnit_1416.
Step 3: (2R,3S)-3-Isopropylmalate => 4-Methyl-2-oxopentanoate. (2R,3S)-3-Isopropylmalate + NAD+ <=> (2S)-2-Isopropyl-3-oxosuccinate + NADH + H+ (R04426, EC 1.1.1.85). Catalysed by 3-isopropylmalate dehydrogenase: Arnit_1417. Then: 4-Methyl-2-oxopentanoate + CO2 <=> (2S)-2-Isopropyl-3-oxosuccinate (R01652). Non-enzymatic.

Ectoine biosynthesis, aspartate => ectoine (module M00033, complete in this genome)
Step 1: L-Aspartate => 4-Phospho-L-aspartate. ATP + L-Aspartate <=> ADP + 4-Phospho-L-aspartate (R00480, EC 2.7.2.4). Catalysed by aspartate kinase: Arnit_1733, Arnit_2466.
Step 2: 4-Phospho-L-aspartate => L-Aspartate 4-semialdehyde. L-Aspartate 4-semialdehyde + Orthophosphate + NADP+ <=> 4-Phospho-L-aspartate + NADPH + H+ (R02291, EC 1.2.1.11). Catalysed by aspartate-semialdehyde dehydrogenase: Arnit_2232.
Step 3: L-Aspartate 4-semialdehyde => L-2,4-Diaminobutanoate. L-Glutamate + L-Aspartate 4-semialdehyde <=> 2-Oxoglutarate + L-2,4-Diaminobutanoate (R06977, EC 2.6.1.76). Catalysed by diaminobutyrate-2-oxoglutarate transaminase: Arnit_1223, Arnit_2468.
Step 4: L-2,4-Diaminobutanoate => N(gamma)-Acetyldiaminobutyrate. L-2,4-Diaminobutanoate + Acetyl-CoA <=> N(gamma)-Acetyldiaminobutyrate + CoA (R06978, EC 2.3.1.178). Catalysed by L-2,4-diaminobutyric acid acetyltransferase: Arnit_2469.
Step 5: N(gamma)-Acetyldiaminobutyrate => Ectoine. N(gamma)-Acetyldiaminobutyrate <=> H2O + Ectoine (R06979, EC 4.2.1.108). Catalysed by L-ectoine synthase: Arnit_2467.

Pyruvate oxidation, pyruvate => acetyl-CoA (module M00307, complete in this genome)
Step 1: Pyruvate + Thiamin diphosphate => 2-(alpha-Hydroxyethyl)thiamine diphosphate. Pyruvate + Thiamin diphosphate <=> 2-(alpha-Hydroxyethyl)thiamine diphosphate + CO2 (R00014, EC 1.2.4.1, 2.2.1.6). Catalysed by pyruvate dehydrogenase E1 component: Arnit_2604; acetolactate synthase I/II/III large subunit: Arnit_1784, Arnit_3065; acetolactate synthase I/III small subunit: Arnit_1783.
Step 2: 2-(alpha-Hydroxyethyl)thiamine diphosphate + Enzyme N6-(lipoyl)lysine <=> [Dihydrolipoyllysine-residue acetyltransferase] S-acetyldihydrolipoyllysine + Thiamin diphosphate (R03270, EC 1.2.4.1). Catalysed by pyruvate dehydrogenase E1 component: Arnit_2604.
Step 3: [Dihydrolipoyllysine-residue acetyltransferase] S-acetyldihydrolipoyllysine => Acetyl-CoA + Enzyme N6-(dihydrolipoyl)lysine. Acetyl-CoA + Enzyme N6-(dihydrolipoyl)lysine <=> CoA + [Dihydrolipoyllysine-residue acetyltransferase] S-acetyldihydrolipoyllysine (R02569, EC 2.3.1.12). Catalysed by pyruvate dehydrogenase E2 component (dihydrolipoyllysine-residue acetyltransferase): Arnit_2605.
- Alternative to steps 1-3: Pyruvate => Acetyl-CoA. Pyruvate + CoA + NAD+ <=> Acetyl-CoA + CO2 + NADH + H+ (R00209, EC 1.2.1.104). Catalysed by pyruvate dehydrogenase E1 component: Arnit_2604; dihydrolipoyl dehydrogenase: Arnit_2606; pyruvate dehydrogenase E2 component (dihydrolipoyllysine-residue acetyltransferase): Arnit_2605. Alternatively: 2 Reduced ferredoxin + Acetyl-CoA + CO2 + 2 H+ <=> 2 Oxidized ferredoxin + Pyruvate + CoA (R01196, EC 1.2.7.1, 1.2.7.11). Catalysed by pyruvate ferredoxin oxidoreductase alpha subunit: Arnit_0285; pyruvate ferredoxin oxidoreductase beta subunit: Arnit_0284; pyruvate ferredoxin oxidoreductase delta subunit: Arnit_0286; 2-oxoglutarate/2-oxoacid ferredoxin oxidoreductase subunit alpha: Arnit_2140; 2-oxoglutarate/2-oxoacid ferredoxin oxidoreductase subunit beta: Arnit_2141. Alternatively: Pyruvate + CoA + Oxidized flavodoxin <=> Acetyl-CoA + CO2 + Reduced flavodoxin (R10866, EC 1.2.8.1). Catalysed by pyruvate synthase (flavodoxin) subunit A: Arnit_0285; pyruvate synthase (flavodoxin) subunit B: Arnit_0284; pyruvate synthase (flavodoxin) subunit C: Arnit_0287; pyruvate synthase (flavodoxin) subunit D: Arnit_0286.
Step 4: Enzyme N6-(dihydrolipoyl)lysine => Enzyme N6-(lipoyl)lysine. Enzyme N6-(dihydrolipoyl)lysine + NAD+ <=> Enzyme N6-(lipoyl)lysine + NADH + H+ (R07618, EC 1.8.1.4). Catalysed by dihydrolipoyl dehydrogenase: Arnit_2606.

Isoleucine biosynthesis, pyruvate => 2-oxobutanoate (module M00535, partly present)
Step 1: Pyruvate => (R)-2-Methylmalate. Reaction R07399. No gene is listed for this step.
Step 2: (R)-2-Methylmalate => 2-Methylmaleate. (R)-2-Methylmalate <=> 2-Methylmaleate + H2O (R03896, EC 4.2.1.35). Catalysed by 3-isopropylmalate/(R)-2-methylmalate dehydratase large subunit: Arnit_0301; 3-isopropylmalate/(R)-2-methylmalate dehydratase small subunit: Arnit_1416.
Step 3: 2-Methylmaleate => D-erythro-3-Methylmalate. 2-Methylmaleate + H2O <=> D-erythro-3-Methylmalate (R03898, EC 4.2.1.35). Catalysed by 3-isopropylmalate/(R)-2-methylmalate dehydratase large subunit: Arnit_0301; 3-isopropylmalate/(R)-2-methylmalate dehydratase small subunit: Arnit_1416.
Step 4: D-erythro-3-Methylmalate => 2-Oxobutanoate. 2-Oxobutanoate + CO2 + NADH + H+ <=> D-erythro-3-Methylmalate + NAD+ (R00994, EC 1.1.1.85). Catalysed by 3-isopropylmalate dehydrogenase: Arnit_1417.

Further reactions
- Links 2-Oxoglutarate + L-Phenylalanine and L-Glutamate + Phenylpyruvate. L-Phenylalanine + 2-Oxoglutarate <=> Phenylpyruvate + L-Glutamate (R00694, EC 2.6.1.1). Catalysed by aspartate aminotransferase: Arnit_2066.
- Links 2-Oxoglutarate + L-Tyrosine and L-Glutamate + 3-(4-Hydroxyphenyl)pyruvate. L-Tyrosine + 2-Oxoglutarate <=> 3-(4-Hydroxyphenyl)pyruvate + L-Glutamate (R00734, EC 2.6.1.1). Catalysed by aspartate aminotransferase: Arnit_2066.
- 2-Oxoglutarate => Succinyl-CoA. 2 Reduced ferredoxin + Succinyl-CoA + CO2 + 2 H+ <=> 2 Oxidized ferredoxin + 2-Oxoglutarate + CoA (R01197, EC 1.2.7.11, 1.2.7.3). Catalysed by 2-oxoglutarate/2-oxoacid ferredoxin oxidoreductase subunit alpha: Arnit_2140; 2-oxoglutarate/2-oxoacid ferredoxin oxidoreductase subunit beta: Arnit_2141; 2-oxoglutarate ferredoxin oxidoreductase subunit delta: Arnit_2139; 2-oxoglutarate ferredoxin oxidoreductase subunit gamma: Arnit_2142.
- 2-Oxoglutarate => Succinyl-CoA. 2-Oxoglutarate + CoA + NAD+ <=> Succinyl-CoA + CO2 + NADH + H+ (R08549, EC 1.2.1.105). Catalysed by dihydrolipoyl dehydrogenase: Arnit_2606.
- 2-Oxoadipate => Glutaryl-CoA. 2-Oxoadipate + CoA + NAD+ <=> Glutaryl-CoA + CO2 + NADH + H+ (R01933, EC 1.2.1.-). Catalysed by dihydrolipoyl dehydrogenase: Arnit_2606.
- 2-Oxoadipate <=> L-2-Aminoadipate. L-2-Aminoadipate + 2-Oxoglutarate <=> 2-Oxoadipate + L-Glutamate (R01939, EC 2.6.1.39). Catalysed by 2-aminoadipate transaminase: Arnit_2813.
- 3-Methyl-2-oxobutanoic acid => 2-Methylpropanoyl-CoA. 3-Methyl-2-oxobutanoic acid + CoA + NAD+ <=> 2-Methylpropanoyl-CoA + CO2 + NADH + H+ (R01210, EC 1.2.1.25). Catalysed by dihydrolipoyl dehydrogenase: Arnit_2606.
- 2-Oxobutanoate => Propanoyl-CoA. 2 Oxidized ferredoxin + 2-Oxobutanoate + CoA <=> 2 Reduced ferredoxin + Propanoyl-CoA + CO2 + 2 H+ (R01199, EC 1.2.7.1). Catalysed by pyruvate ferredoxin oxidoreductase alpha subunit: Arnit_0285; pyruvate ferredoxin oxidoreductase beta subunit: Arnit_0284; pyruvate ferredoxin oxidoreductase delta subunit: Arnit_0286.
- 2-Oxobutanoate <=> (S)-2-Aminobutanoate. (S)-2-Aminobutanoate + 2-Oxoglutarate <=> 2-Oxobutanoate + L-Glutamate (R10991, EC 2.6.1.42). Catalysed by branched-chain amino acid aminotransferase: Arnit_0257.
- (S)-3-Methyl-2-oxopentanoic acid => (S)-2-Methylbutanoyl-CoA. (S)-3-Methyl-2-oxopentanoic acid + CoA + NAD+ <=> (S)-2-Methylbutanoyl-CoA + CO2 + NADH + H+ (R03171, EC 1.2.1.25). Catalysed by dihydrolipoyl dehydrogenase: Arnit_2606.
- Oxaloacetate <=> L-Aspartate. L-Aspartate + 2-Oxoglutarate <=> Oxaloacetate + L-Glutamate (R00355, EC 2.6.1.1). Catalysed by aspartate aminotransferase: Arnit_2066.
- alpha-Isopropylmalate => (2R,3S)-3-Isopropylmalate. (2R,3S)-3-Isopropylmalate <=> alpha-Isopropylmalate (R10170, EC 4.2.1.33). Catalysed by 3-isopropylmalate/(R)-2-methylmalate dehydratase large subunit: Arnit_0301; 3-isopropylmalate/(R)-2-methylmalate dehydratase small subunit: Arnit_1416.
- (2R,3S)-3-Isopropylmalate => 4-Methyl-2-oxopentanoate. (2R,3S)-3-Isopropylmalate + NAD+ <=> 4-Methyl-2-oxopentanoate + CO2 + NADH + H+ (R10052, EC 1.1.1.85). Catalysed by 3-isopropylmalate dehydrogenase: Arnit_1417.
- 4-Methyl-2-oxopentanoate <=> L-Leucine. L-Leucine + 2-Oxoglutarate <=> 4-Methyl-2-oxopentanoate + L-Glutamate (R01090, EC 2.6.1.42). Catalysed by branched-chain amino acid aminotransferase: Arnit_0257.
- 4-Methyl-2-oxopentanoate => 3-Methylbutanoyl-CoA. 4-Methyl-2-oxopentanoate + CoA + NAD+ <=> 3-Methylbutanoyl-CoA + CO2 + NADH + H+ (R01651, EC 1.2.1.25). Catalysed by dihydrolipoyl dehydrogenase: Arnit_2606.
- L-Alanine <=> Pyruvate. L-Alanine + Glyoxylate <=> Pyruvate + Glycine (R00369, EC 2.6.1.-). Catalysed by 2-aminoadipate transaminase: Arnit_2813.
- 2-(2'-Methylthio)ethylmalic acid <=> 3-(2'-Methylthio)ethylmalic acid (R08620, EC 4.2.1.170). Catalysed by 3-isopropylmalate/(R)-2-methylmalate dehydratase large subunit: Arnit_0301.
- Links 2-Oxo-5-methylthiopentanoic acid and Homomethionine. 2-Oxo-5-methylthiopentanoic acid + L-Amino acid <=> Homomethionine + 2-Oxo acid (R08622, EC 2.6.1.-). Catalysed by branched-chain amino acid aminotransferase: Arnit_0257.
- 2-(3'-Methylthio)propylmalic acid <=> 3-(3'-Methylthio)propylmalic acid (R08624, EC 4.2.1.170). Catalysed by 3-isopropylmalate/(R)-2-methylmalate dehydratase large subunit: Arnit_0301.
- Links 2-Oxo-6-methylthiohexanoic acid and Dihomomethionine. 2-Oxo-6-methylthiohexanoic acid + L-Amino acid <=> Dihomomethionine + 2-Oxo acid (R08626, EC 2.6.1.-). Catalysed by branched-chain amino acid aminotransferase: Arnit_0257.
- 2-(4'-Methylthio)butylmalic acid <=> 3-(4'-Methylthio)butylmalic acid (R08628, EC 4.2.1.170). Catalysed by 3-isopropylmalate/(R)-2-methylmalate dehydratase large subunit: Arnit_0301.
- 2-(5'-Methylthio)pentylmalic acid <=> 3-(5'-Methylthio)pentylmalic acid (R08634, EC 4.2.1.170). Catalysed by 3-isopropylmalate/(R)-2-methylmalate dehydratase large subunit: Arnit_0301.
- 2-(6'-Methylthio)hexylmalic acid <=> 3-(6'-Methylthio)hexylmalic acid (R08641, EC 4.2.1.170). Catalysed by 3-isopropylmalate/(R)-2-methylmalate dehydratase large subunit: Arnit_0301.
- 2-(7'-Methylthio)heptylmalic acid <=> 3-(7'-Methylthio)heptylmalic acid (R08645, EC 4.2.1.170). Catalysed by 3-isopropylmalate/(R)-2-methylmalate dehydratase large subunit: Arnit_0301.

Modules complete in this genome
- Valine/isoleucine biosynthesis, pyruvate => valine / 2-oxobutanoate => isoleucine (M00019)
- Ornithine biosynthesis, glutamate => ornithine (M00028)
- Ectoine biosynthesis, aspartate => ectoine (M00033)
- Citrate cycle, first carbon oxidation, oxaloacetate => 2-oxoglutarate (M00010)
- Leucine biosynthesis, 2-oxoisovalerate => 2-oxoisocaproate (M00432)
- Pyruvate oxidation, pyruvate => acetyl-CoA (M00307)
